One subsystem of universe_draft (cdanielmachado/carveme), a genome-scale metabolic model of an organism or community that the file does not name: 11 reactions.
The model file names no subsystems; reactions are grouped by the subsystem or pathway that their identifiers have in BiGG, VMH, KEGG or MetaCyc, so a group may be only a fragment of its pathway.

1. NAD diphosphatase  peroxisomal, EC 3.6.1.9
   H2O + NAD+ <=> AMP + 2 H+ + NMN  (peroxisome/glyoxysome)

2. NAD kinase  mitochondrial, EC 2.7.1.23
   ATP + NAD+ <=> ADP + H+ + NADP+  (mitochondria)

3. NAD nucleosidase  mitochondrial, EC 3.5.1.-
   H2O + NAD+ <=> ADPribose + H+ + Nicotinamide  (mitochondria)

4. Nicotinamidase  reversible  mitochondrial, EC 3.5.1.19
   H2O + Nicotinamide <=> Nicotinate + Ammonium  (mitochondria)

5. NAPRTase  mitochondrial, EC 2.4.2.11
   H+ + Nicotinate + 5-Phospho-alpha-D-ribose 1-diphosphate <=> Nicotinate D-ribonucleotide + Diphosphate  (mitochondria)

6. Nicotinate nucleotide diphosphorylase  carboxylating   mitochondrial, EC 2.4.2.19
   2 H+ + 5-Phospho-alpha-D-ribose 1-diphosphate + Quinolinate <=> CO2 + Nicotinate D-ribonucleotide + Diphosphate  (mitochondria)

7. NADP phosphatase, EC 3.1.3.-
   H2O + NADP+ <=> NAD+ + Phosphate  (mitochondria)

8. NADS1m, EC 6.3.1.5
   ATP + Deamino-NAD+ + Ammonium <=> AMP + H+ + NAD+ + Diphosphate  (mitochondria)

9. NAD synthase  nh3   nuclear, EC 6.3.1.5
   ATP + Deamino-NAD+ + Ammonium <=> AMP + H+ + NAD+ + Diphosphate  (nucleus)

10. Purine nucleoside phosphorylase  Adenosine   mitochondrial, EC 2.4.2.1
   Adenosine + Phosphate <=> Adenine + Alpha-D-Ribose 1-phosphate  (mitochondria)

11. Purine nucleoside phosphorylase  Guanosine   mitochondrial, EC 2.4.2.15
   Guanosine + Phosphate <=> Guanine + Alpha-D-Ribose 1-phosphate  (mitochondria)

Subsystem: NAD Biosynthesis